A KEGG organism pathway
Organism: Streptococcus agalactiae 138P (Prokaryotes > Bacteria > Bacilli > Streptococcus)
The steps and any description are KEGG's general ones. This genome's genes are matched to them by orthology.

## Reaction sequence 1
(1) Acetyl-[acyl-carrier protein] + Malonyl-[acyl-carrier protein] => Acetoacetyl-[acp]. Acetyl-[acyl-carrier protein] + Malonyl-[acyl-carrier protein] <=> Acetoacetyl-[acp] + CO2 + Acyl-carrier protein (R04355, EC 2.3.1.179). Catalysed by 3-oxoacyl-[acyl-carrier-protein] synthase II: V193_00650.
(2) Acetoacetyl-[acp] => (3R)-3-Hydroxybutanoyl-[acyl-carrier protein]. (3R)-3-Hydroxybutanoyl-[acyl-carrier protein] + NADP+ <=> Acetoacetyl-[acp] + NADPH + H+ (R04533, EC 1.1.1.100). Catalysed by 3-oxoacyl-[acyl-carrier protein] reductase: V193_00645, fabG (V193_06885).
(3) (3R)-3-Hydroxybutanoyl-[acyl-carrier protein] => But-2-enoyl-[acyl-carrier protein]. (3R)-3-Hydroxybutanoyl-[acyl-carrier protein] <=> But-2-enoyl-[acyl-carrier protein] + H2O (R04428, EC 4.2.1.59). Catalysed by 3-hydroxyacyl-[acyl-carrier-protein] dehydratase: V193_00660, V193_05065.
(4) But-2-enoyl-[acyl-carrier protein] => Butyryl-[acp]. Butyryl-[acp] + NAD+ <=> But-2-enoyl-[acyl-carrier protein] + NADH + H+ (R04429, EC 1.3.1.9). Catalysed by enoyl-[acyl-carrier protein] reductase II: V193_00635.
(5) Butyryl-[acp] + Malonyl-[acyl-carrier protein] => 3-Oxohexanoyl-[acp]. Butyryl-[acp] + Malonyl-[acyl-carrier protein] <=> 3-Oxohexanoyl-[acp] + CO2 + Acyl-carrier protein (R04952, EC 2.3.1.179). Catalysed by 3-oxoacyl-[acyl-carrier-protein] synthase II: V193_00650.
(6) 3-Oxohexanoyl-[acp] => (3R)-3-Hydroxyhexanoyl-[acyl-carrier protein]. (3R)-3-Hydroxyhexanoyl-[acyl-carrier protein] + NADP+ <=> 3-Oxohexanoyl-[acp] + NADPH + H+ (R04953, EC 1.1.1.100). Catalysed by 3-oxoacyl-[acyl-carrier protein] reductase: V193_00645, fabG.
(7) (3R)-3-Hydroxyhexanoyl-[acyl-carrier protein] => trans-Hex-2-enoyl-[acp]. (3R)-3-Hydroxyhexanoyl-[acyl-carrier protein] <=> trans-Hex-2-enoyl-[acp] + H2O (R04954, EC 4.2.1.59). Catalysed by 3-hydroxyacyl-[acyl-carrier-protein] dehydratase: V193_00660, V193_05065.
(8) trans-Hex-2-enoyl-[acp] => Hexanoyl-[acp]. Hexanoyl-[acp] + NAD+ <=> trans-Hex-2-enoyl-[acp] + NADH + H+ (R04955, EC 1.3.1.9). Catalysed by enoyl-[acyl-carrier protein] reductase II: V193_00635.
(9) Hexanoyl-[acp] + Malonyl-[acyl-carrier protein] => 3-Oxooctanoyl-[acp]. Hexanoyl-[acp] + Malonyl-[acyl-carrier protein] <=> 3-Oxooctanoyl-[acp] + CO2 + Acyl-carrier protein (R04957, EC 2.3.1.179). Catalysed by 3-oxoacyl-[acyl-carrier-protein] synthase II: V193_00650.
(10) 3-Oxooctanoyl-[acp] => (3R)-3-Hydroxyoctanoyl-[acyl-carrier protein]. (3R)-3-Hydroxyoctanoyl-[acyl-carrier protein] + NADP+ <=> 3-Oxooctanoyl-[acp] + NADPH + H+ (R04536, EC 1.1.1.100). Catalysed by 3-oxoacyl-[acyl-carrier protein] reductase: V193_00645, fabG.
(11) (3R)-3-Hydroxyoctanoyl-[acyl-carrier protein] => trans-Oct-2-enoyl-[acp]. (3R)-3-Hydroxyoctanoyl-[acyl-carrier protein] <=> trans-Oct-2-enoyl-[acp] + H2O (R04537, EC 4.2.1.59). Catalysed by 3-hydroxyacyl-[acyl-carrier-protein] dehydratase: V193_00660, V193_05065.
(12) trans-Oct-2-enoyl-[acp] => Octanoyl-[acp]. Octanoyl-[acp] + NAD+ <=> trans-Oct-2-enoyl-[acp] + NADH + H+ (R04958, EC 1.3.1.9). Catalysed by enoyl-[acyl-carrier protein] reductase II: V193_00635.
(13) Octanoyl-[acp] + Malonyl-[acyl-carrier protein] => 3-Oxodecanoyl-[acp]. Octanoyl-[acp] + Malonyl-[acyl-carrier protein] <=> 3-Oxodecanoyl-[acp] + CO2 + Acyl-carrier protein (R04960, EC 2.3.1.179). Catalysed by 3-oxoacyl-[acyl-carrier-protein] synthase II: V193_00650.
(14) 3-Oxodecanoyl-[acp] => (3R)-3-Hydroxydecanoyl-[acyl-carrier protein]. (3R)-3-Hydroxydecanoyl-[acyl-carrier protein] + NADP+ <=> 3-Oxodecanoyl-[acp] + NADPH (R04534, EC 1.1.1.100). Catalysed by 3-oxoacyl-[acyl-carrier protein] reductase: V193_00645, fabG.
(15) (3R)-3-Hydroxydecanoyl-[acyl-carrier protein] => trans-Dec-2-enoyl-[acp]. (3R)-3-Hydroxydecanoyl-[acyl-carrier protein] <=> trans-Dec-2-enoyl-[acp] + H2O (R04535, EC 4.2.1.59). Catalysed by 3-hydroxyacyl-[acyl-carrier-protein] dehydratase: V193_00660, V193_05065.
(16) trans-Dec-2-enoyl-[acp] => Decanoyl-[acp]. Decanoyl-[acp] + NAD+ <=> trans-Dec-2-enoyl-[acp] + NADH + H+ (R04961, EC 1.3.1.9). Catalysed by enoyl-[acyl-carrier protein] reductase II: V193_00635.
(17) Decanoyl-[acp] + Malonyl-[acyl-carrier protein] => 3-Oxododecanoyl-[acp]. Decanoyl-[acp] + Malonyl-[acyl-carrier protein] <=> 3-Oxododecanoyl-[acp] + CO2 + Acyl-carrier protein (R04963, EC 2.3.1.179). Catalysed by 3-oxoacyl-[acyl-carrier-protein] synthase II: V193_00650.
(18) 3-Oxododecanoyl-[acp] => (3R)-3-Hydroxydodecanoyl-[acyl-carrier protein]. (3R)-3-Hydroxydodecanoyl-[acyl-carrier protein] + NADP+ <=> 3-Oxododecanoyl-[acp] + NADPH + H+ (R04964, EC 1.1.1.100). Catalysed by 3-oxoacyl-[acyl-carrier protein] reductase: V193_00645, fabG.
(19) (3R)-3-Hydroxydodecanoyl-[acyl-carrier protein] => trans-Dodec-2-enoyl-[acp]. (3R)-3-Hydroxydodecanoyl-[acyl-carrier protein] <=> trans-Dodec-2-enoyl-[acp] + H2O (R04965, EC 4.2.1.59). Catalysed by 3-hydroxyacyl-[acyl-carrier-protein] dehydratase: V193_00660, V193_05065.
(20) trans-Dodec-2-enoyl-[acp] => Dodecanoyl-[acyl-carrier protein]. Dodecanoyl-[acyl-carrier protein] + NAD+ <=> trans-Dodec-2-enoyl-[acp] + NADH + H+ (R04724, EC 1.3.1.9). Catalysed by enoyl-[acyl-carrier protein] reductase II: V193_00635.
(21) Dodecanoyl-[acyl-carrier protein] + Malonyl-[acyl-carrier protein] => 3-Oxotetradecanoyl-[acp]. Dodecanoyl-[acyl-carrier protein] + Malonyl-[acyl-carrier protein] <=> 3-Oxotetradecanoyl-[acp] + CO2 + Acyl-carrier protein (R04726, EC 2.3.1.179). Catalysed by 3-oxoacyl-[acyl-carrier-protein] synthase II: V193_00650.
(22) 3-Oxotetradecanoyl-[acp] => (3R)-3-Hydroxytetradecanoyl-[acyl-carrier protein]. (3R)-3-Hydroxytetradecanoyl-[acyl-carrier protein] + NADP+ <=> 3-Oxotetradecanoyl-[acp] + NADPH + H+ (R04566, EC 1.1.1.100). Catalysed by 3-oxoacyl-[acyl-carrier protein] reductase: V193_00645, fabG.
(23) (3R)-3-Hydroxytetradecanoyl-[acyl-carrier protein] => trans-Tetradec-2-enoyl-[acp]. (3R)-3-Hydroxytetradecanoyl-[acyl-carrier protein] <=> trans-Tetradec-2-enoyl-[acp] + H2O (R04568, EC 4.2.1.59). Catalysed by 3-hydroxyacyl-[acyl-carrier-protein] dehydratase: V193_00660, V193_05065.
(24) trans-Tetradec-2-enoyl-[acp] => Tetradecanoyl-[acp]. Tetradecanoyl-[acp] + NAD+ <=> trans-Tetradec-2-enoyl-[acp] + NADH + H+ (R04966, EC 1.3.1.9). Catalysed by enoyl-[acyl-carrier protein] reductase II: V193_00635.
(25) Tetradecanoyl-[acp] + Malonyl-[acyl-carrier protein] => 3-Oxohexadecanoyl-[acp]. Tetradecanoyl-[acp] + Malonyl-[acyl-carrier protein] <=> 3-Oxohexadecanoyl-[acp] + CO2 + Acyl-carrier protein (R04968, EC 2.3.1.179). Catalysed by 3-oxoacyl-[acyl-carrier-protein] synthase II: V193_00650.
(26) 3-Oxohexadecanoyl-[acp] => (3R)-3-Hydroxypalmitoyl-[acyl-carrier protein]. (3R)-3-Hydroxypalmitoyl-[acyl-carrier protein] + NADP+ <=> 3-Oxohexadecanoyl-[acp] + NADPH + H+ (R04543, EC 1.1.1.100). Catalysed by 3-oxoacyl-[acyl-carrier protein] reductase: V193_00645, fabG.
(27) (3R)-3-Hydroxypalmitoyl-[acyl-carrier protein] => trans-Hexadec-2-enoyl-[acp]. (3R)-3-Hydroxypalmitoyl-[acyl-carrier protein] <=> trans-Hexadec-2-enoyl-[acp] + H2O (R04544, EC 4.2.1.59). Catalysed by 3-hydroxyacyl-[acyl-carrier-protein] dehydratase: V193_00660, V193_05065.
(28) trans-Hexadec-2-enoyl-[acp] => Hexadecanoyl-[acp]. Hexadecanoyl-[acp] + NAD+ <=> trans-Hexadec-2-enoyl-[acp] + NADH + H+ (R04969, EC 1.3.1.9). Catalysed by enoyl-[acyl-carrier protein] reductase II: V193_00635.

## Reaction sequence 2 (genes listed for only part of it)
(1) Acetyl-CoA => Malonyl-CoA. ATP + Acetyl-CoA + HCO3- <=> ADP + Orthophosphate + Malonyl-CoA (R00742, EC 6.4.1.2). Catalysed by acetyl-CoA carboxylase, biotin carboxylase subunit: V193_00665; acetyl-CoA carboxylase carboxyl transferase subunit alpha: V193_00675; acetyl-CoA carboxylase carboxyl transferase subunit beta: V193_00670; acetyl-CoA carboxylase biotin carboxyl carrier protein: V193_00655.
(2) Malonyl-CoA => Malonyl-[acyl-carrier protein]. Malonyl-CoA + Acyl-carrier protein <=> CoA + Malonyl-[acyl-carrier protein] (R01626, EC 2.3.1.39). Catalysed by [acyl-carrier-protein] S-malonyltransferase: V193_00640.
(3) From the substrate of step 1: Acetyl-CoA => Acetyl-[acyl-carrier protein]. Reaction R01624. No gene is listed for this step.
(4) Acetyl-[acyl-carrier protein] + Malonyl-[acyl-carrier protein] => Acetoacetyl-[acp]. Reaction R04355 (V193_00650), as in step 1 of reaction sequence 1.
* Alternative to steps 3-4: Acetyl-CoA + Malonyl-[acyl-carrier protein] => Acetoacetyl-[acp]. Acetyl-CoA + Malonyl-[acyl-carrier protein] <=> Acetoacetyl-[acp] + CoA + CO2 (R10707, EC 2.3.1.180). Catalysed by 3-oxoacyl-[acyl-carrier-protein] synthase III: V193_00625.

## Further reactions
* (S)-3-Hydroxyhexadecanoyl-CoA <=> 3-Oxopalmitoyl-CoA. (S)-3-Hydroxyhexadecanoyl-CoA + NAD+ <=> 3-Oxopalmitoyl-CoA + NADH + H+ (R04737, EC 1.1.1.35). Catalysed by 3-hydroxyacyl-CoA dehydrogenase: V193_07475.
* (S)-3-Hydroxytetradecanoyl-CoA <=> 3-Oxotetradecanoyl-CoA. (S)-3-Hydroxytetradecanoyl-CoA + NAD+ <=> 3-Oxotetradecanoyl-CoA + NADH (R04739, EC 1.1.1.35). Catalysed by 3-hydroxyacyl-CoA dehydrogenase: V193_07475.
* (S)-3-Hydroxydodecanoyl-CoA <=> 3-Oxododecanoyl-CoA. (S)-3-Hydroxydodecanoyl-CoA + NAD+ <=> 3-Oxododecanoyl-CoA + NADH + H+ (R04741, EC 1.1.1.35). Catalysed by 3-hydroxyacyl-CoA dehydrogenase: V193_07475.
* (S)-Hydroxydecanoyl-CoA <=> 3-Oxodecanoyl-CoA. (S)-Hydroxydecanoyl-CoA + NAD+ <=> 3-Oxodecanoyl-CoA + NADH + H+ (R04743, EC 1.1.1.35). Catalysed by 3-hydroxyacyl-CoA dehydrogenase: V193_07475.
* (S)-3-Hydroxyoctanoyl-CoA <=> 3-Oxooctanoyl-CoA. (S)-3-Hydroxyoctanoyl-CoA + NAD+ <=> 3-Oxooctanoyl-CoA + NADH + H+ (R04745, EC 1.1.1.35). Catalysed by 3-hydroxyacyl-CoA dehydrogenase: V193_07475.
* (S)-Hydroxyhexanoyl-CoA <=> 3-Oxohexanoyl-CoA. (S)-Hydroxyhexanoyl-CoA + NAD+ <=> 3-Oxohexanoyl-CoA + NADH + H+ (R04748, EC 1.1.1.35). Catalysed by 3-hydroxyacyl-CoA dehydrogenase: V193_07475.
* 3-Oxohexanoyl-CoA <=> Butanoyl-CoA + Acetyl-CoA. Acetyl-CoA + Butanoyl-CoA <=> CoA + 3-Oxohexanoyl-CoA (R01177, EC 2.3.1.9). Catalysed by acetyl-CoA C-acetyltransferase: V193_02625.
* (S)-3-Hydroxybutanoyl-CoA <=> Acetoacetyl-CoA. (S)-3-Hydroxybutanoyl-CoA + NAD+ <=> Acetoacetyl-CoA + NADH + H+ (R01975, EC 1.1.1.35). Catalysed by 3-hydroxyacyl-CoA dehydrogenase: V193_07475.
* Acetoacetyl-CoA <=> Acetyl-CoA. 2 Acetyl-CoA <=> CoA + Acetoacetyl-CoA (R00238, EC 2.3.1.9). Catalysed by acetyl-CoA C-acetyltransferase: V193_02625.
* Hexadecanoic acid => Palmitoyl-CoA. ATP + Hexadecanoic acid + CoA <=> AMP + Palmitoyl-CoA + Diphosphate (R01280, EC 6.2.1.3). Catalysed by long-chain-fatty-acid---CoA ligase: V193_02630.
* Hexadecanoyl-[acp] => 3-Oxostearoyl-[acp]. Hexadecanoyl-[acp] + Malonyl-[acyl-carrier protein] <=> 3-Oxostearoyl-[acp] + Acyl-carrier protein + CO2 (R07762, EC 2.3.1.179). Catalysed by 3-oxoacyl-[acyl-carrier-protein] synthase II: V193_00650.
* 3-Oxostearoyl-[acp] => (3R)-3-Hydroxyoctadecanoyl-[acyl-carrier protein]. 3-Oxostearoyl-[acp] + NADPH + H+ <=> (3R)-3-Hydroxyoctadecanoyl-[acyl-carrier protein] + NADP+ (R07763, EC 1.1.1.100). Catalysed by 3-oxoacyl-[acyl-carrier protein] reductase: V193_00645, fabG.
* (3R)-3-Hydroxyoctadecanoyl-[acyl-carrier protein] => (2E)-Octadecenoyl-[acp]. (3R)-3-Hydroxyoctadecanoyl-[acyl-carrier protein] <=> (2E)-Octadecenoyl-[acp] + H2O (R07764, EC 2.3.1.-, 4.2.1.-). Catalysed by 3-hydroxyacyl-[acyl-carrier-protein] dehydratase: V193_00660, V193_05065.
* (2E)-Octadecenoyl-[acp] => Octadecanoyl-[acyl-carrier protein]. (2E)-Octadecenoyl-[acp] + NADH + H+ <=> Octadecanoyl-[acyl-carrier protein] + NAD+ (R07765, EC 1.3.1.9). Catalysed by enoyl-[acyl-carrier protein] reductase II: V193_00635.

The pathway described above: Fatty acid metabolism - Streptococcus agalactiae 138P
KEGG pathway sagp01212
Class: Pathway map

## Modules complete in this genome
* beta-Oxidation, acyl-CoA synthesis (M00086)
* Fatty acid biosynthesis, initiation (M00082)
* Fatty acid biosynthesis, elongation (M00083)
